Path2Models BMID000000140721: D-Alanine metabolism
Organism: Shigella flexneri serotype 5b (strain 8401)
2 reactions and 8 genes.
The model assigns no subsystems; reactions are grouped by the KEGG pathway of their KEGG reaction, so a group may be only a fragment of its pathway. Arrows are two-way because the pipeline did not curate directions.

1. D-alanine:D-alanine ligase (ADP-forming), EC 6.3.2.4
   H(+) + D-alanyl-D-alanine + ADP + phosphate <-> 2 D-alanine zwitterion + ATP  (intracellular)
   Genes: SFV_0085 or SFV_0344 or MetaCyc_GHZM_84_MONOMER or MetaCyc_GHZM_343_MONOMER

2. alanine racemase, EC 5.1.1.1
   D-alanine zwitterion <-> L-alanine zwitterion  (intracellular)
   Genes: SFV_1197 or SFV_4160 or MetaCyc_GHZM_1196_MONOMER or MetaCyc_GHZM_4156_MONOMER